NL_bin_34_pep (JianfengLiu1/Biohydrogen_GEMs_iMeta): Pyruvate metabolism
Organism: an organism or community that the file does not name
4 reactions and 8 genes.
The model file names no subsystems; reactions are grouped by the subsystem or pathway that their identifiers have in BiGG, VMH, KEGG or MetaCyc, so a group may be only a fragment of its pathway.

reaction | equation | compartment | EC | gene rule | PMID
ACKr: Acetate kinase | Acetate + ATP <=> Acetyl phosphate + ADP | cytosol | 2.7.2.1, 2.7.2.15 | NL_bin_34_GM002274 | -
PTAr: Phosphotransacetylase | Acetyl-CoA + Phosphate <=> Acetyl phosphate + CoA | cytosol | 2.3.1.8 | NL_bin_34_GM002273 or NL_bin_34_GM002275 | -
ACLS_d: 2-alpha-Hydroxyethylthiamine diphosphate lipoamide | Hydroxy ethyl Thiamin diphosphate + Lipoamide <=> S-Acetyldihydrolipoamide + Thiamine diphosphate | cytosol | - | NL_bin_34_GM001369 or NL_bin_34_GM002188 | -
NAabcO: Sodium transport out via ABC system | ATP [cytosol] + H2O [cytosol] + Sodium [cytosol] => ADP [cytosol] + H+ [cytosol] + Sodium [extracellular space] + Phosphate [cytosol] | several | 3.6.3.15, 3.6.3.7 | NL_bin_34_GM000479 or (NL_bin_34_GM001986 and NL_bin_34_GM001987) | -